SRR22360822_bin.19 (ParkinsonLab/Chicken_microbiome): L-threonine degradation II
Organism: an organism or community that the file does not name
3 reactions and 2 genes.

1. Acetyl-CoA:glycine C-acetyltransferase, EC 2.3.1.29
   Acetyl-CoA + Glycine <-> CoA + 2-Amino-acetoacetate  (cytosol)
   Genes: k141_73791_5452_6618

2. Acetyl-CoA:glycine C-acetyltransferase, EC 2.3.1.29
   Acetyl-CoA + Glycine <-> CoA + L-2-Amino-acetoacetate  (cytosol)
   Genes: k141_73791_5452_6618

3. L-Threonine:NAD+ oxidoreductase, EC 1.1.1.103
   NAD + L-Threonine -> H+ + L-2-Amino-acetoacetate + NADH  (cytosol)
   Genes: k141_73791_4387_5409

Genes: k141_73791_5452_6618, k141_73791_4387_5409